Transport Outer Membrane Porin in an organism or community that the file does not name
Subsystem of 160 (SBRG/bigg_models), a genome-scale metabolic model of an organism or community that the file does not name. It holds 18 reactions and 4 genes.

- 3-Phospho-D-glycerate [extracellular] ⇌ 3-Phospho-D-glycerate [periplasm]. 3 Phospho D glycerate transport via diffusion extracellular to periplasm, encoded by SBO_0247 or SBO_1689 or SBO_2092.
- Isocitrate [extracellular] ⇌ Isocitrate [periplasm]. Citrate transport via diffusion extracellular to periplasm, encoded by SBO_0247 or SBO_1689 or SBO_2092.
- L-Cystine [extracellular] ⇌ L-Cystine [periplasm]. L cystine transport via diffusion extracellular to periplasm, encoded by SBO_0247 or SBO_1689 or SBO_2092.
- Oxaloacetate [extracellular] ⇌ Oxaloacetate [periplasm]. Oxaloacetate transport via diffusion extracellular to periplasm (EC 5.3.2.2), encoded by SBO_1689 or SBO_0247 or SBO_2092.
- Tetrathionate [extracellular] ⇌ Tetrathionate [periplasm]. Tetrathionate transport via diffusion extracellular to periplasm, encoded by SBO_0247 or SBO_1689 or SBO_2092.
- Salmochelin-SX [extracellular] ⇌ Salmochelin-SX [periplasm]. Salmochelin SX via diffusion extracellular to periplasm, encoded by SBO_0247 or SBO_1689 or SBO_2092.
- cis-Aconitate [extracellular] ⇌ cis-Aconitate [periplasm]. Cisaconitat transport via diffusion extracellular to periplasm, encoded by SBO_0247 or SBO_1689 or SBO_2092.
- Aminoimidazole-riboside [extracellular] ⇌ Aminoimidazole-riboside [periplasm]. Aminoimidazole riboside transport via diffusion extracellular to periplasm, encoded by SBO_0247 or SBO_1689 or SBO_2092.
- 2-Deoxy-D-ribose [extracellular] ⇌ 2-Deoxy-D-ribose [periplasm]. Deoxyribose transport via diffusion extracellular to periplasm, encoded by SBO_0247 or SBO_1689 or SBO_2092.
- D-Tagatose [extracellular] ⇌ D-Tagatose [periplasm]. D Tagatose transport via diffusion extracellular to periplasm, encoded by SBO_0247 or SBO_1689 or SBO_2092.
- 2-Aminoethylphosphonate [extracellular] ⇌ 2-Aminoethylphosphonate [periplasm]. AEP transport via diffusion extracellular to periplasm, encoded by SBO_0247 or SBO_1689 or SBO_2092.
- D-Glycerate-2-phosphate [extracellular] ⇌ D-Glycerate-2-phosphate [periplasm]. D Glycerate 2 phosphate transport via diffusion extracellular to periplasm, encoded by SBO_0247 or SBO_1689 or SBO_2092.
- Formamide [extracellular] ⇌ Formamide [periplasm]. Formamide transport via diffusion extracellular to periplasm, encoded by SBO_0247 or SBO_1689 or SBO_2092.
- cellobiose [extracellular] ⇌ Cellobiose [periplasm]. Cellobiose transport transport via diffusion extracellular to periplasm, encoded by SBO_0247 or SBO_2220 or SBO_1689 or SBO_2092.
- Raffinose [extracellular] ⇌ Raffinose [periplasm]. Raffinose transport transport via diffusion extracellular to periplasm, encoded by SBO_0247 or SBO_2220 or SBO_1689 or SBO_2092.
- 3 Hydroxyphenylacetic acid [extracellular] ⇌ 3 Hydroxyphenylacetic acid [periplasm]. 3 hydroxyphenylacetic acid transport via diffusion extracellular to periplasm, encoded by SBO_0247 or SBO_2220 or SBO_1689 or SBO_2092.
- D Galactosamine [extracellular] ⇌ D Galactosamine [periplasm]. D Galactosamine transport transport via diffusion extracellular to periplasm, encoded by SBO_0247 or SBO_2220 or SBO_1689 or SBO_2092.
- Salicin [extracellular] ⇌ Salicin [periplasm]. Salicin transport transport via diffusion extracellular to periplasm, encoded by SBO_0247 or SBO_2220 or SBO_1689 or SBO_2092.